Cardiolipin Biosynthesis CL(10:0/10:0/13:0/i-16:0) (SMP0175396, PW177088)

Organism: Homo sapiens
Category: Metabolic

Description
Cardiolipin (CL) is an important component of the inner mitochondrial membrane where it constitutes about 20% of the total lipid composition. It is essential for the optimal function of numerous enzymes that are involved in mitochondrial energy metabolism (Wikipedia). Cardiolipin biosynthesis occurs mainly in the mitochondria, but there also exists an alternative synthesis route for CDP-diacylglycerol that takes place in the endoplasmic reticulum. This second route may supplement this pathway. All membrane-localized enzymes are coloured dark green in the image. First, dihydroxyacetone phosphate (or glycerone phosphate) from glycolysis is used by the cytosolic enzyme glycerol-3-phosphate dehydrogenase [NAD(+)] to synthesize sn-glycerol 3-phosphate. Second, the mitochondrial outer membrane enzyme glycerol-3-phosphate acyltransferase esterifies an acyl-group to the sn-1 position of sn-glycerol 3-phosphate to form 1-acyl-sn-glycerol 3-phosphate (lysophosphatidic acid or LPA). Third, the enzyme 1-acyl-sn-glycerol-3-phosphate acyltransferase converts LPA into phosphatidic acid (PA or 1,2-diacyl-sn-glycerol 3-phosphate) by esterifying an acyl-group to the sn-2 position of the glycerol backbone. PA is then transferred to the inner mitochondrial membrane to continue cardiolipin synthesis. Fourth, magnesium-dependent phosphatidate cytidylyltransferase catalyzes the conversion of PA into CDP-diacylglycerol. Fifth, CDP-diacylglycerol--glycerol-3-phosphate 3-phosphatidyltransferase synthesizes phosphatidylglycerophosphate (PGP). Sixth, phosphatidylglycerophosphatase and protein-tyrosine phosphatase dephosphorylates PGP to form phosphatidylglycerol (PG). Last, cardiolipin synthase catalyzes the synthesis of cardiolipin by transferring a phosphatidyl group from a second CDP-diacylglycerol to PG. It requires a divalent metal cation cofactor.

Proteins
Glycerol-3-phosphate dehydrogenase [NAD(+)], cytoplasmic (GPD1, P21695); 1-Acyl-sn-glycerol-3-phosphate acyltransferase epsilon (AGPAT5, Q9NUQ2); Phosphatidate cytidylyltransferase 2 (CDS2, O95674); CDP-diacylglycerol--glycerol-3-phosphate 3-phosphatidyltransferase, mitochondrial (PGS1, Q32NB8); Phosphatidylglycerophosphatase and protein-tyrosine phosphatase 1 (PTPMT1, Q8WUK0); Cardiolipin synthase (CRLS1, Q9UJA2); Glycerol-3-phosphate acyltransferase

Genes in the diagram
GPAM

Metabolites
CDP-DG(10:0/10:0); Coenzyme A; Cytidine monophosphate; Cytidine triphosphate; Decanoyl-CoA; Dihydroxyacetone phosphate; Glycerol 3-phosphate; Hydrogen Ion; LysoPA(10:0/0:0); NAD; NADH; PA(10:0/10:0); PG(16:0/16:0); PGP(10:0/10:0); Phosphate; Pyrophosphate; Water

Reactions among these elements
1. Dihydroxyacetone phosphate + NADH => Glycerol 3-phosphate + NAD; enzyme: Glycerol-3-phosphate dehydrogenase [NAD(+)], cytoplasmic (GPD1)
2. Decanoyl-CoA + Glycerol 3-phosphate => Coenzyme A + LysoPA(10:0/0:0); enzyme: Glycerol-3-phosphate acyltransferase (GPAM), glycerol-3-phosphate acyltransferase
3. LysoPA(10:0/0:0) + Decanoyl-CoA => Coenzyme A + PA(10:0/10:0); enzyme: 1-Acyl-sn-glycerol-3-phosphate acyltransferase epsilon

References
PMID 16678169, PMID 21173190, PMID 22409430, PMID 18238778, PMID 16460752, PMID 24549054, PMID 7772607, PMID 14702039, PMID 17974005